Organism: Homo sapiens
Category: Metabolite Pathway / Metabolic

Description:
A triglyceride (TG, triacylglycerol, TAG, or triacylglyceride) is an ester derived from glycerol and three fatty acids. Triglycerides are the main constituents of body fat in humans and other animals, as well as vegetable fat. They are also present in the blood to enable the bidirectional transference of adipose fat and blood glucose from the liver, and are a major component of human skin oils. (Wikipedia) De novo biosynthesis of triglycerides is also known as the phosphatidic acid pathway, and it is mainly associated with the liver and adipose tissue. All membrane-localized enzymes are coloured dark green in the image. First, dihydroxyacetone phosphate (or glycerone phosphate) from glycolysis is used by the cytosolic enzyme glycerol-3-phosphate dehydrogenase [NAD(+)] to synthesize sn-glycerol 3-phosphate. Second, the mitochondrial outer membrane enzyme glycerol-3-phosphate acyltransferase esterifies an acyl-group to the sn-1 position of sn-glycerol 3-phosphate to form 1-acyl-sn-glycerol 3-phosphate (lysophosphatidic acid or LPA). The next three steps are localized to the endoplasmic reticulum membrane. The enzyme 1-acyl-sn-glycerol-3-phosphate acyltransferase converts LPA into phosphatidic acid (1,2-diacyl-sn-glycerol 3-phosphate) by esterifying an acyl-group to the sn-2 position of the glycerol backbone. Next, magnesium-dependent phosphatidate phosphatase catalyzes the conversion of phosphatidic acid into diacylglycerol. Last, the enzyme diacylglycerol O-acyltransferase synthesizes triacylglycerol from diacylglycerol and a fatty acyl-CoA.

Reactions and transport:
1. NADH + Dihydroxyacetone phosphate + Hydrogen Ion => NAD + Glycerol 3-phosphate; catalysed by Glycerol-3-phosphate dehydrogenase [NAD(+)], cytoplasmic (GPD1)
2. Eicosanoyl-CoA + Glycerol 3-phosphate => Coenzyme A + LPA(20:0/0:0); catalysed by Glycerol-3-phosphate acyltransferase 1, mitochondrial (GPAM)
3. LPA(20:0/0:0) + alpha-Linolenoyl-CoA => Coenzyme A + PA(20:0/18:3(9Z,12Z,15Z)); catalysed by 1-acyl-sn-glycerol-3-phosphate acyltransferase alpha (AGPAT1)
4. Water + PA(20:0/18:3(9Z,12Z,15Z)) => DG(20:0/18:3(9Z,12Z,15Z)/0:0) + Phosphate; catalysed by Phosphatidate phosphatase LPIN1 (LPIN1)
5. Linoleoyl-CoA + DG(20:0/18:3(9Z,12Z,15Z)/0:0) => Coenzyme A + TG(20:0/18:3(9Z,12Z,15Z)/18:2(9Z,12Z)); catalysed by Diacylglycerol O-acyltransferase 1 (DGAT1)

Linked pathways:
Glycolysis via Dihydroxyacetone phosphate

Proteins:
Glycerol-3-phosphate acyltransferase 1, mitochondrial (GPAM, Q9HCL2); Glycerol-3-phosphate dehydrogenase [NAD(+)], cytoplasmic (GPD1, P21695); 1-acyl-sn-glycerol-3-phosphate acyltransferase alpha (AGPAT1, Q99943); Diacylglycerol O-acyltransferase 1 (DGAT1, O75907); Phosphatidate phosphatase LPIN1 (LPIN1, Q14693)

Metabolites:
Coenzyme A; DG(20:0/18:3(9Z,12Z,15Z)/0:0); Dihydroxyacetone phosphate; Eicosanoyl-CoA; Glycerol 3-phosphate; Hydrogen Ion; LPA(20:0/0:0); Linoleoyl-CoA; NAD; NADH; PA(20:0/18:3(9Z,12Z,15Z)); Phosphate; TG(20:0/18:3(9Z,12Z,15Z)/18:2(9Z,12Z)); Water; alpha-Linolenoyl-CoA

References:
PMID 18238778, PMID 21873652, PMID 16214399, PMID 8944226, PMID 24549054, PMID 7772607, PMID 14702039, PMID 17974005

Pathway: De Novo Triacylglycerol Biosynthesis TG(20:0/18:3(9Z,12Z,15Z)/18:2(9Z,12Z)) (SMP0019351, PW020226)